29349.0 (lanl/friendlyNets): Sulfur metabolism
Organism: Alkalithermobacter paradoxus
4 reactions and 6 genes.
The model file names no subsystems; reactions are grouped by the subsystem or pathway that their identifiers have in BiGG, VMH, KEGG or MetaCyc, so a group may be only a fragment of its pathway.

reaction | equation | compartment | EC | gene rule | PMID
thiosulfate:cyanide sulfurtranserase | HCN + H2S2O3 <-> Thiocyanate + H+ + Sulfite | cytosol | 2.8.1.1 | WP_079410966.1 or WP_079410840.1 or WP_079412626.1 | -
adenosine 3',5'-bisphosphate,sulfite:oxidized-thioredoxin oxidoreductase (3'-phosphoadenosine-5'-phosphosulfate -forming) | 3-phosphoadenylylsulfate + trdrd -> Adenosine 3-5-bisphosphate + H+ + Sulfite + trdox | cytosol | 1.8.4.8 | WP_079413436.1 or WP_079411719.1 or WP_079410934.1 | -
hydrogen-sulfide:flavocytochrome c oxidoreductase | 2 Cytochrome c3+ + H2S -> S + H+ + 2 Cytochrome c2+ | cytosol | 1.8.2.3 | - | -
rxn40040_c0 | 5 H2O + 8 Cytochrome c3+ + H2S2O3 -> 2 Sulfate + 11 H+ + 8 Cytochrome c2+ | cytosol | - | - | -

Genes: WP_079410966.1, WP_079410840.1, WP_079412626.1, WP_079413436.1, WP_079411719.1, WP_079410934.1